Glycerophospholipid metabolism in Escherichia coli KTE51 (part 2 of 2)
Subsystem of AGORA2 Escherichia coli KTE51, a genome-scale metabolic model of Escherichia coli KTE51, version 2.01. It holds 204 reactions and 72 genes.

104. anteisoheptadecanoyl-phosphatidylserine decarboxylase, EC 4.1.1.65
   H+ + Phosphatidylserine (14-methyl-hexadecanoyl, anteiso-C17) => CO2 + Phosphatidylethanolamine (14-methyl-hexadecanoyl, anteiso-C17)  (cytosol)
   Genes: A1SA_RS15410
   MetaNetX MNXR28690

105. isotetradecanoyl-glycerol-3-phosphate O-acyltransferase, EC 2.3.1.15
   Glycerol 3-phosphate + H+ + fa1coa,Iso-C14:0 CoA Isotetradecanoyl-CoA => 1-isotetradecanoyl-sn-glycerol 3-phosphate (12-methyl-tridecanoyl, iso-C14) + CoA  (cytosol)
   Genes: (A1SA_RS16185 or WP_001272796.1) or (A1SA_RS21075 and A1SA_RS08090)
   MetaNetX MNXR28664

106. isotetradecanoyl-1-acylglycerol-3-phosphate O-acyltransferase, EC 2.3.1.51
   1-isotetradecanoyl-sn-glycerol 3-phosphate (12-methyl-tridecanoyl, iso-C14) + fa1coa,Iso-C14:0 CoA Isotetradecanoyl-CoA => CoA + H+ + 1,2-diisotetradecanoyl-sn-glycerol 3-phosphate (12-methyl-tridecanoyl, iso-C14)  (cytosol)
   Genes: WP_000965712.1 or A1SA_RS21295
   MetaNetX MNXR28673

107. isotetradecanoyl-phosphatidate cytidylyltransferase, EC 2.7.7.41
   CTP + H+ + 1,2-diisotetradecanoyl-sn-glycerol 3-phosphate (12-methyl-tridecanoyl, iso-C14) => CDP-1,2-diisotetradecanoylglycerol (12-methyl-tridecanoyl, iso-C14) + Diphosphate  (cytosol)
   Genes: A1SA_RS13310 or A1SA_RS06025 or WP_000922446.1
   MetaNetX MNXR80503

108. isotetradecanoyl-CDPdiacylglycerolsn-glycerol-3-phosphate 3-phosphatidyltransferase, EC 2.7.8.5
   CDP-1,2-diisotetradecanoylglycerol (12-methyl-tridecanoyl, iso-C14) + Glycerol 3-phosphate => CMP + H+ + Phosphatidylglycerophosphate (12-methyltridecanoyl, iso-C14)  (cytosol)
   Genes: A1SA_RS06030 or WP_001160187.1 or A1SA_RS03750
   MetaNetX MNXR28718

109. isotetradecanoyl-Phosphatidylglycerophosphate phosphohydrolase, EC 3.1.3.27
   H2O + Phosphatidylglycerophosphate (12-methyltridecanoyl, iso-C14) => Phosphatidylglycerol (12-methyltridecanoyl, iso-C14) + phosphate  (cytosol)
   Genes: (WP_000154044.1 or A1SA_RS12070) or (WP_001256538.1 or A1SA_RS06555)
   MetaNetX MNXR28724

110. isotetradecanoyl-CDPdiacylglycerol-serine O-phosphatidyltransferase, EC 2.7.8.8
   CDP-1,2-diisotetradecanoylglycerol (12-methyl-tridecanoyl, iso-C14) + L-serine => CMP + H+ + Phosphatidylserine (12-methyl-tridecanoyl, iso-C14)  (cytosol)
   Genes: A1SA_RS00025
   MetaNetX MNXR28685

111. isotetradecanoyl-phosphatidylserine decarboxylase, EC 4.1.1.65
   H+ + Phosphatidylserine (12-methyl-tridecanoyl, iso-C14) => CO2 + Phosphatidylethanolamine (12-methyl-tridecanoyl, iso-C14)  (cytosol)
   Genes: A1SA_RS15410
   MetaNetX MNXR28691

112. isopentadecanoyl-glycerol-3-phosphate O-acyltransferase, EC 2.3.1.15
   Glycerol 3-phosphate + H+ + fa3coa,Iso-C15:0 CoA Isopentadecanoyl-CoA => 1-isopentadecanoyl-sn-glycerol 3-phosphate (13-methyl-tetradecanoyl, iso-C15) + CoA  (cytosol)
   Genes: (WP_001272796.1 or A1SA_RS16185) or (A1SA_RS08090 and A1SA_RS21075)
   MetaNetX MNXR28665

113. isopentadecanoyl-1-acylglycerol-3-phosphate O-acyltransferase, EC 2.3.1.51
   1-isopentadecanoyl-sn-glycerol 3-phosphate (13-methyl-tetradecanoyl, iso-C15) + fa3coa,Iso-C15:0 CoA Isopentadecanoyl-CoA => CoA + H+ + 1,2-diisopentadecanoyl-sn-glycerol 3-phosphate (13-methyl-tetradecanoyl, iso-C15)  (cytosol)
   Genes: WP_000965712.1 or A1SA_RS21295
   MetaNetX MNXR28674

114. isopentadecanoyl-phosphatidate cytidylyltransferase, EC 2.7.7.41
   CTP + H+ + 1,2-diisopentadecanoyl-sn-glycerol 3-phosphate (13-methyl-tetradecanoyl, iso-C15) => CDP-1,2-diisopentadecanoylglycerol (13-methyl-tetradecanoyl, iso-C15) + Diphosphate  (cytosol)
   Genes: A1SA_RS13310 or A1SA_RS06025 or WP_000922446.1
   MetaNetX MNXR80504

115. isopentadecanoyl-CDPdiacylglycerolsn-glycerol-3-phosphate 3-phosphatidyltransferase, EC 2.7.8.5
   CDP-1,2-diisopentadecanoylglycerol (13-methyl-tetradecanoyl, iso-C15) + Glycerol 3-phosphate => CMP + H+ + Phosphatidylglycerophosphate (13-methyltetradecanoyl, iso-C15)  (cytosol)
   Genes: A1SA_RS03750 or A1SA_RS06030 or WP_001160187.1
   MetaNetX MNXR28719

116. isopentadecanoyl-Phosphatidylglycerophosphate phosphohydrolase, EC 3.1.3.27
   H2O + Phosphatidylglycerophosphate (13-methyltetradecanoyl, iso-C15) => Phosphatidylglycerol (13-methyltetradecanoyl, iso-C15) + phosphate  (cytosol)
   Genes: (A1SA_RS12070 or WP_000154044.1) or (A1SA_RS06555 or WP_001256538.1)
   MetaNetX MNXR28725

117. isopentadecanoyl-CDPdiacylglycerol-serine O-phosphatidyltransferase, EC 2.7.8.8
   CDP-1,2-diisopentadecanoylglycerol (13-methyl-tetradecanoyl, iso-C15) + L-serine => CMP + H+ + Phosphatidylserine (13-methyl-tetradecanoyl, iso-C15)  (cytosol)
   Genes: A1SA_RS00025
   MetaNetX MNXR28686

118. isopentadecanoyl-phosphatidylserine decarboxylase, EC 4.1.1.65
   H+ + Phosphatidylserine (13-methyl-tetradecanoyl, iso-C15) => CO2 + Phosphatidylethanolamine (13-methyl-tetradecanoyl, iso-C15)  (cytosol)
   Genes: A1SA_RS15410
   MetaNetX MNXR28692

119. isohexadecanoyl-glycerol-3-phosphate O-acyltransferase, EC 2.3.1.15
   Glycerol 3-phosphate + H+ + fa6coa,Iso-C16:0 CoA Isohexadecanoyl-CoA => 1-isohexadecanoyl-sn-glycerol 3-phosphate (14-methyl-pentadecanoyl, iso-C16) + CoA  (cytosol)
   Genes: (WP_001272796.1 or A1SA_RS16185) or (A1SA_RS21075 and A1SA_RS08090)
   MetaNetX MNXR28667

120. isohexadecanoyl-1-acylglycerol-3-phosphate O-acyltransferase, EC 2.3.1.51
   1-isohexadecanoyl-sn-glycerol 3-phosphate (14-methyl-pentadecanoyl, iso-C16) + fa6coa,Iso-C16:0 CoA Isohexadecanoyl-CoA => CoA + H+ + 1,2-diisohexadecanoyl-sn-glycerol 3-phosphate (14-methyl-pentadecanoyl, iso-C16)  (cytosol)
   Genes: A1SA_RS21295 or WP_000965712.1
   MetaNetX MNXR28676

121. isohexadecanoyl-phosphatidate cytidylyltransferase, EC 2.7.7.41
   CTP + H+ + 1,2-diisohexadecanoyl-sn-glycerol 3-phosphate (14-methyl-pentadecanoyl, iso-C16) => CDP-1,2-diisohexadecanoylglycerol (14-methyl-pentadecanoyl, iso-C16) + Diphosphate  (cytosol)
   Genes: A1SA_RS13310 or A1SA_RS06025 or WP_000922446.1
   MetaNetX MNXR80506

122. isohexadecanoyl-CDPdiacylglycerolsn-glycerol-3-phosphate 3-phosphatidyltransferase, EC 2.7.8.5
   CDP-1,2-diisohexadecanoylglycerol (14-methyl-pentadecanoyl, iso-C16) + Glycerol 3-phosphate => CMP + H+ + Phosphatidylglycerophosphate (14-methylpentadecanoyl, iso-C16)  (cytosol)
   Genes: WP_001160187.1 or A1SA_RS06030 or A1SA_RS03750
   MetaNetX MNXR28721

123. isohexadecanoyl-Phosphatidylglycerophosphate phosphohydrolase, EC 3.1.3.27
   H2O + Phosphatidylglycerophosphate (14-methylpentadecanoyl, iso-C16) => Phosphatidylglycerol (14-methylpentadecanoyl, iso-C16) + phosphate  (cytosol)
   Genes: (WP_000154044.1 or A1SA_RS12070) or (WP_001256538.1 or A1SA_RS06555)
   MetaNetX MNXR28727

124. isohexadecanoyl-CDPdiacylglycerol-serine O-phosphatidyltransferase, EC 2.7.8.8
   CDP-1,2-diisohexadecanoylglycerol (14-methyl-pentadecanoyl, iso-C16) + L-serine => CMP + H+ + Phosphatidylserine (14-methyl-pentadecanoyl, iso-C16)  (cytosol)
   Genes: A1SA_RS00025
   MetaNetX MNXR28688

125. isohexadecanoyl-phosphatidylserine decarboxylase, EC 4.1.1.65
   H+ + Phosphatidylserine (14-methyl-pentadecanoyl, iso-C16) => CO2 + Phosphatidylethanolamine (14-methyl-pentadecanoyl, iso-C16)  (cytosol)
   Genes: A1SA_RS15410
   MetaNetX MNXR28694

126. isoheptadecanoyl-glycerol-3-phosphate O-acyltransferase, EC 2.3.1.15
   Glycerol 3-phosphate + fa11coa, Iso-C17:0 CoA Isoheptadecanoyl-CoA => 1-isoheptadecanoyl-sn-glycerol 3-phosphate (15-methyl-hexadecanoyl, iso-C17) + CoA  (cytosol)
   Genes: (WP_001272796.1 or A1SA_RS16185) or (A1SA_RS08090 and A1SA_RS21075)
   MetaNetX MNXR28662

127. isoheptadecanoyl-1-acylglycerol-3-phosphate O-acyltransferase, EC 2.3.1.51
   1-isoheptadecanoyl-sn-glycerol 3-phosphate (15-methyl-hexadecanoyl, iso-C17) + fa11coa, Iso-C17:0 CoA Isoheptadecanoyl-CoA => CoA + 1,2-diisoheptadecanoyl-sn-glycerol 3-phosphate (15-methyl-hexadecanoyl, iso-C17)  (cytosol)
   Genes: WP_000965712.1 or A1SA_RS21295
   MetaNetX MNXR28672

128. isoheptadecanoyl-phosphatidate cytidylyltransferase, EC 2.7.7.41
   CTP + H+ + 1,2-diisoheptadecanoyl-sn-glycerol 3-phosphate (15-methyl-hexadecanoyl, iso-C17) => CDP-1,2-diisoheptadecanoylglycerol (15-methyl-hexadecanoyl, iso-C17) + Diphosphate  (cytosol)
   Genes: WP_000922446.1 or A1SA_RS13310 or A1SA_RS06025
   MetaNetX MNXR80501

129. isoheptadecanoyl-CDPdiacylglycerolsn-glycerol-3-phosphate 3-phosphatidyltransferase, EC 2.7.8.5
   CDP-1,2-diisoheptadecanoylglycerol (15-methyl-hexadecanoyl, iso-C17) + Glycerol 3-phosphate => CMP + H+ + Phosphatidylglycerophosphate (15-methyl-hexadecanoyl, iso-C17)  (cytosol)
   Genes: A1SA_RS03750 or A1SA_RS06030 or WP_001160187.1
   MetaNetX MNXR28716

130. isoheptadecanoyl-Phosphatidylglycerophosphate phosphohydrolase, EC 3.1.3.27
   H2O + Phosphatidylglycerophosphate (15-methyl-hexadecanoyl, iso-C17) => Phosphatidylglycerol (15-methyl-hexadecanoyl, iso-C17) + phosphate  (cytosol)
   Genes: (WP_000154044.1 or A1SA_RS12070) or (WP_001256538.1 or A1SA_RS06555)
   MetaNetX MNXR28722

131. isoheptadecanoyl-CDPdiacylglycerol-serine O-phosphatidyltransferase, EC 2.7.8.8
   CDP-1,2-diisoheptadecanoylglycerol (15-methyl-hexadecanoyl, iso-C17) + L-serine => CMP + H+ + Phosphatidylserine (15-methyl-hexadecanoyl, iso-C17)  (cytosol)
   Genes: A1SA_RS00025
   MetaNetX MNXR28683

132. isoheptadecanoyl-phosphatidylserine decarboxylase, EC 4.1.1.65
   H+ + Phosphatidylserine (15-methyl-hexadecanoyl, iso-C17) => CO2 + Phosphatidylethanolamine (15-methyl-hexadecanoyl, iso-C17)  (cytosol)
   Genes: A1SA_RS15410
   MetaNetX MNXR28689

133. Glycerol-3-Phosphate Dehydrogenase (NAD), EC 1.1.1.94
   Glycerol 3-phosphate + NAD+ <=> Dihydroxyacetone phosphate + H+ + NADH  (cytosol)
   Genes: A1SA_RS18340 or A1SA_RS18340
   MetaNetX MNXR2438

134. Alkaline Phosphatase, EC 3.1.3.1
   Dihydroxyacetone phosphate + H2O => glycerone + phosphate  (cytosol)
   Genes: A1SA_RS12235 or WP_000814403.1
   MetaNetX MNXR662

135. Acyl-CoA:glycerone-phosphate O-acyltransferase
   Acyl coenzyme A + Dihydroxyacetone phosphate <=> 1-acylglycerone 3-phosphate(2-) + CoA + H+  (cytosol)
   Genes: WP_001122777.1 or A1SA_RS16335

136. glycerol-3-phosphate dehydrogenase (NADP), EC 1.1.1.94
   Glycerol 3-phosphate + NADP+ => Dihydroxyacetone phosphate + H+ + NADPH  (cytosol)
   Genes: A1SA_RS18340 or A1SA_RS18340
   Rhea 11099; KEGG R00844; MetaNetX MNXR99877

137. glycerol-3-phosphate dehydrogenase (ubiquinone-8), EC 1.1.99.5
   Glycerol 3-phosphate + Ubiquinone-8 => Dihydroxyacetone phosphate + Ubiquinol-8  (cytosol)
   Genes: (A1SA_RS19300 or WP_000448136.1) or ((WP_000857257.1 or A1SA_RS01885) and (WP_001209927.1 or A1SA_RS01880))
   MetaNetX MNXR69074

138. glycerol-3-phosphate dehydrogenase (menaquinone-8), EC 1.1.99.5
   Glycerol 3-phosphate + Menaquinone 8 => Dihydroxyacetone phosphate + Menaquinol 8  (cytosol)
   Genes: (A1SA_RS19300 or WP_000448136.1) or ((A1SA_RS01885 or WP_000857257.1) and (A1SA_RS01880 or WP_001209927.1))
   MetaNetX MNXR26706

139. glycerol-3-phosphate dehydrogenase (demethylmenaquinone-8), EC 1.1.99.5
   2-Demethylmenaquinone 8 + Glycerol 3-phosphate => 2-Demethylmenaquinol 8 + Dihydroxyacetone phosphate  (cytosol)
   Genes: (WP_000448136.1 or A1SA_RS19300) or ((WP_001209927.1 or A1SA_RS01880) and (WP_000857257.1 or A1SA_RS01885))
   MetaNetX MNXR69075

140. glycerol 3 phosphate dehydrogenase FAD irreversible
   FAD + Glycerol 3-phosphate => Dihydroxyacetone phosphate + FADH2  (cytosol)
   Genes: (WP_001209927.1 or A1SA_RS01880) or (WP_000448136.1 or A1SA_RS19300) or (A1SA_RS01885 or WP_000857257.1)

141. Phosphatidylserine syntase (n-C14:0), EC 2.7.8.8
   CDP-1,2-ditetradecanoylglycerol + L-serine => CMP + H+ + phosphatidylserine (ditetradecanoyl, n-C14:0)  (cytosol)
   Genes: A1SA_RS00025
   MetaNetX MNXR69813

142. Phosphatidylserine decarboxylase (n-C14:0), EC 4.1.1.65
   H+ + phosphatidylserine (ditetradecanoyl, n-C14:0) => CO2 + phosphatidylethanolamine (ditetradecanoyl, n-C14:0)  (cytosol)
   Genes: A1SA_RS15410
   MetaNetX MNXR69802

143. N-Acyl-L-amino-acid amidohydrolase
   N-Acyl-L-amino acid + H2O <=> R total + H+ + L-2-Amino acid  (cytosol)
   Genes: WP_001277801.1

144. 6-carboxyhexanoate-CoA ligase, EC 6.2.1.14
   ATP + CoA + Pimelate => AMP + Pimeloyl-CoA + Diphosphate  (cytosol)
   MetaNetX MNXR1141

145. diacylglycerol kinase (n-C12:0), EC 2.7.1.107
   1,2-Diacyl-sn-glycerol (didodecanoyl, n-C12:0) + ATP => ADP + H+ + 1,2-didodecanoyl-sn-glycerol 3-phosphate  (cytosol)
   Genes: A1SA_RS16180 or WP_000002907.1
   MetaNetX MNXR94179

146. diacylglycerol kinase (n-C14:0), EC 2.7.1.107
   1,2-Diacyl-sn-glycerol (ditetradecanoyl, n-C14:0) + ATP => ADP + H+ + 1,2-ditetradecanoyl-sn-glycerol 3-phosphate  (cytosol)
   Genes: A1SA_RS16180 or WP_000002907.1
   MetaNetX MNXR94180

147. diacylglycerol kinase (n-C14:1), EC 2.7.1.107
   1,2-Diacyl-sn-glycerol (ditetradec-7-enoyl, n-C14:1) + ATP => ADP + H+ + 1,2-ditetradec-7-enoyl-sn-glycerol 3-phosphate  (cytosol)
   Genes: WP_000002907.1 or A1SA_RS16180
   MetaNetX MNXR94181

148. diacylglycerol kinase (n-C16:0), EC 2.7.1.107
   1,2-Diacyl-sn-glycerol (dihexadecanoyl, n-C16:0) + ATP => ADP + H+ + 1,2-dihexadecanoyl-sn-glycerol 3-phosphate  (cytosol)
   Genes: A1SA_RS16180 or WP_000002907.1
   MetaNetX MNXR82117

149. diacylglycerol kinase (n-C16:1), EC 2.7.1.107
   1,2-Diacyl-sn-glycerol (dihexadec-9-enoyl, n-C16:1) + ATP => ADP + H+ + 1,2-dihexadec-9-enoyl-sn-glycerol 3-phosphate  (cytosol)
   Genes: A1SA_RS16180 or WP_000002907.1
   MetaNetX MNXR94182

150. diacylglycerol kinase (n-C18:0), EC 2.7.1.107
   1,2-Diacyl-sn-glycerol (dioctadecanoyl, n-C18:0) + ATP => ADP + H+ + 1,2-dioctadecanoyl-sn-glycerol 3-phosphate  (cytosol)
   Genes: A1SA_RS16180 or WP_000002907.1
   MetaNetX MNXR94183

151. diacylglycerol kinase (n-C18:1), EC 2.7.1.107
   1,2-Diacyl-sn-glycerol (dioctadec-11-enoyl, n-C18:1) + ATP => ADP + H+ + 1,2-dioctadec-11-enoyl-sn-glycerol 3-phosphate  (cytosol)
   Genes: WP_000002907.1 or A1SA_RS16180
   MetaNetX MNXR94184

152. Ethanolamine-Phosphate Cytidylyltransferase, EC 2.7.7.14
   (2-Aminoethyl)phosphonate + CTP + H+ => CMP-2-aminoethylphosphonate + Diphosphate  (cytosol)
   Genes: A1SA_RS11130

153. Glycerophosphodiester Phosphodiesterase (Glycerophosphocholine), EC 3.1.4.2, 3.1.4.46
   sn-Glycero-3-phosphocholine + H2O => Choline + Glycerol 3-phosphate + H+  (cytosol)
   Genes: (WP_000073613.1 or WP_000779105.1 or A1SA_RS19205) or A1SA_RS01895
   Rhea 16064; KEGG R01030; MetaNetX MNXR100410

154. Choline dehydrogenase (NADP)
   Choline + NADP+ <=> betaine aldehyde + H+ + NADPH  (cytosol)
   Genes: A1SA_RS12485 or WP_001058802.1 or WP_000741518.1 or A1SA_RS05690 or A1SA_RS14880 or A1SA_RS07470 or A1SA_RS18445 or WP_000737348.1

155. Phosphatidylcholine:Sterol O-Acyltransferase, EC 2.3.1.43
   cholesterol + Phosphatidylcholine => lysophosphatidylcholine + cholesterol ester  (cytosol)
   Genes: WP_000524942.1 or A1SA_RS10230 or WP_000118826.1
   Rhea 21207; KEGG R02114

156. Lysolecithin 2,3-acylmutase
   2-Acyl-Sn-Glycero-3-Phosphocholine <=> lysophosphatidylcholine  (cytosol)
   Genes: WP_000071134.1 or A1SA_RS20510

157. anteisoheptadecanoyl-Diacylglycerol kinase, EC 2.7.1.107
   1,2-Dianteisoheptadecanoyl-sn-glycerol + ATP => ADP + H+ + 1,2-dianteisoheptadecanoyl-sn-glycerol 3-phosphate (14-methyl-hexadecanoyl, anteiso-C17)  (cytosol)
   Genes: WP_000002907.1 or A1SA_RS16180
   MetaNetX MNXR28711

158. anteisopentadecanoyl-Diacylglycerol kinase, EC 2.7.1.107
   1,2-Dianteisopentadecanoyl-sn-glycerol + ATP => ADP + H+ + 1,2-dianteisopentadecanoyl-sn-glycerol 3-phosphate (12-methyl-tetradecanoyl, anteiso-C15)  (cytosol)
   Genes: WP_000002907.1 or A1SA_RS16180
   MetaNetX MNXR28714

159. isoheptadecanoyl-Diacylglycerol kinase, EC 2.7.1.107
   1,2-Diisoheptadecanoyl-sn-glycerol + ATP => ADP + H+ + 1,2-diisoheptadecanoyl-sn-glycerol 3-phosphate (15-methyl-hexadecanoyl, iso-C17)  (cytosol)
   Genes: A1SA_RS16180 or WP_000002907.1
   MetaNetX MNXR28710

160. isohexadecanoyl-Diacylglycerol kinase, EC 2.7.1.107
   1,2-Diisohexadecanoyl-sn-glycerol + ATP => ADP + H+ + 1,2-diisohexadecanoyl-sn-glycerol 3-phosphate (14-methyl-pentadecanoyl, iso-C16)  (cytosol)
   Genes: A1SA_RS16180 or WP_000002907.1
   MetaNetX MNXR28715

161. isopentadecanoyl-Diacylglycerol kinase, EC 2.7.1.107
   1,2-Diisopentadecanoyl-sn-glycerol + ATP => ADP + H+ + 1,2-diisopentadecanoyl-sn-glycerol 3-phosphate (13-methyl-tetradecanoyl, iso-C15)  (cytosol)
   Genes: WP_000002907.1 or A1SA_RS16180
   MetaNetX MNXR28713

162. isotetradecanoyl-Diacylglycerol kinase, EC 2.7.1.107
   1,2-Diisotetradecanoyl-sn-glycerol + ATP => ADP + H+ + 1,2-diisotetradecanoyl-sn-glycerol 3-phosphate (12-methyl-tridecanoyl, iso-C14)  (cytosol)
   Genes: A1SA_RS16180 or WP_000002907.1
   MetaNetX MNXR28712

163. Lysophospholipase L1 (2-acylglycerophosphoethanolamine, n-C12:0), EC 3.1.1.5
   1-Acyl-sn-glycero-3-phosphoethanolamine (n-C12:0) + H2O => laurate + sn-Glycero-3-phosphoethanolamine + H+  (cytosol)
   Genes: A1SA_RS17295 or WP_000487654.1
   MetaNetX MNXR94194

164. Glycerophosphodiester phosphodiesterase (Glycerophosphoethanolamine), EC 3.1.4.46
   sn-Glycero-3-phosphoethanolamine + H2O => Ethanolamine + Glycerol 3-phosphate + H+  (cytosol)
   Genes: (WP_000073613.1 or WP_000779105.1 or A1SA_RS19205) or A1SA_RS01895
   MetaNetX MNXR2803

165. Lysophospholipase L1 (2-acylglycerophosphoethanolamine, n-C14:0), EC 3.1.1.5
   1-Acyl-sn-glycero-3-phosphoethanolamine (n-C14:0) + H2O => sn-Glycero-3-phosphoethanolamine + H+ + tetradecanoate (n-C14:0)  (cytosol)
   Genes: A1SA_RS17295 or WP_000487654.1
   MetaNetX MNXR3277

166. Lysophospholipase L1 (2-acylglycerophosphoethanolamine, n-C14:1), EC 3.1.1.5
   1-Acyl-sn-glycero-3-phosphoethanolamine (n-C14:1) + H2O => sn-Glycero-3-phosphoethanolamine + H+ + tetradecenoate (n-C14:1)  (cytosol)
   Genes: A1SA_RS17295 or WP_000487654.1
   MetaNetX MNXR94195

167. Lysophospholipase L1 (2-acylglycerophosphoethanolamine, n-C16:0), EC 3.1.1.5
   1-Acyl-sn-glycero-3-phosphoethanolamine (n-C16:0) + H2O => sn-Glycero-3-phosphoethanolamine + H+ + Hexadecanoate (n-C16:0)  (cytosol)
   Genes: A1SA_RS17295 or WP_000487654.1
   MetaNetX MNXR3279

168. Lysophospholipase L1 (2-acylglycerophosphoethanolamine, n-C16:1), EC 3.1.1.5
   1-Acyl-sn-glycero-3-phosphoethanolamine (n-C16:1) + H2O => sn-Glycero-3-phosphoethanolamine + H+ + Hexadecenoate (n-C16:1)  (cytosol)
   Genes: WP_000487654.1 or A1SA_RS17295
   MetaNetX MNXR94196

169. Lysophospholipase L1 (2-acylglycerophosphoethanolamine, n-C18:0), EC 3.1.1.5
   1-Acyl-sn-glycero-3-phosphoethanolamine (n-C18:0) + H2O => sn-Glycero-3-phosphoethanolamine + H+ + octadecanoate (n-C18:0)  (cytosol)
   Genes: WP_000487654.1 or A1SA_RS17295
   MetaNetX MNXR80382

170. Lysophospholipase L1 (2-acylglycerophosphoethanolamine, n-C18:1), EC 3.1.1.5
   1-Acyl-sn-glycero-3-phosphoethanolamine (n-C18:1) + H2O => sn-Glycero-3-phosphoethanolamine + H+ + octadecenoate (n-C18:1)  (cytosol)
   Genes: WP_000487654.1 or A1SA_RS17295
   MetaNetX MNXR80383

171. Lysophospholipase L1 (2-acylglycerophosphoglycerol, n-C12:0), EC 3.1.1.5
   1-Acyl-sn-glycero-3-phosphoglycerol (n-C12:0) + H2O => laurate + Glycerophosphoglycerol + H+  (cytosol)
   Genes: WP_000487654.1 or A1SA_RS17295
   MetaNetX MNXR94197

172. Glycerophosphodiester phosphodiesterase (Glycerophosphoglycerol), EC 3.1.4.46
   Glycerophosphoglycerol + H2O => Glycerol 3-phosphate + Glycerol + H+  (cytosol)
   Genes: (A1SA_RS19205 or WP_000073613.1 or WP_000779105.1) or A1SA_RS01895
   MetaNetX MNXR69183

173. Lysophospholipase L1 (2-acylglycerophosphoglycerol, n-C14:0), EC 3.1.1.5
   1-Acyl-sn-glycero-3-phosphoglycerol (n-C14:0) + H2O => Glycerophosphoglycerol + H+ + tetradecanoate (n-C14:0)  (cytosol)
   Genes: WP_000487654.1 or A1SA_RS17295
   MetaNetX MNXR94198

174. Lysophospholipase L1 (2-acylglycerophosphoglycerol, n-C14:1), EC 3.1.1.5
   1-Acyl-sn-glycero-3-phosphoglycerol (n-C14:1) + H2O => Glycerophosphoglycerol + H+ + tetradecenoate (n-C14:1)  (cytosol)
   Genes: A1SA_RS17295 or WP_000487654.1
   MetaNetX MNXR94199

175. Lysophospholipase L1 (2-acylglycerophosphoglycerol, n-C16:0), EC 3.1.1.5
   1-Acyl-sn-glycero-3-phosphoglycerol (n-C16:0) + H2O => Glycerophosphoglycerol + H+ + Hexadecanoate (n-C16:0)  (cytosol)
   Genes: WP_000487654.1 or A1SA_RS17295
   MetaNetX MNXR94200

176. Lysophospholipase L1 (2-acylglycerophosphoglycerol, n-C16:1), EC 3.1.1.5
   1-Acyl-sn-glycero-3-phosphoglycerol (n-C16:1) + H2O => Glycerophosphoglycerol + H+ + Hexadecenoate (n-C16:1)  (cytosol)
   Genes: WP_000487654.1 or A1SA_RS17295
   MetaNetX MNXR94201

177. Lysophospholipase L1 (2-acylglycerophosphoglycerol, n-C18:0), EC 3.1.1.5
   1-Acyl-sn-glycero-3-phosphoglycerol (n-C18:0) + H2O => Glycerophosphoglycerol + H+ + octadecanoate (n-C18:0)  (cytosol)
   Genes: WP_000487654.1 or A1SA_RS17295
   MetaNetX MNXR94202

178. Lysophospholipase L1 (2-acylglycerophosphoglycerol, n-C18:1), EC 3.1.1.5
   1-Acyl-sn-glycero-3-phosphoglycerol (n-C18:1) + H2O => Glycerophosphoglycerol + H+ + octadecenoate (n-C18:1)  (cytosol)
   Genes: WP_000487654.1 or A1SA_RS17295
   MetaNetX MNXR69346

179. Lysophospholipase L2 (2-acylglycerophosphotidate, n-C12:0), EC 3.1.1.5
   2-dodecanoyl-sn-glycerol 3-phosphate + H2O => laurate + Glycerol 3-phosphate + 2 H+  (cytosol)
   Genes: WP_000487654.1 or A1SA_RS17295
   MetaNetX MNXR69347

180. Lysophospholipase L2 (2-acylglycerophosphotidate, n-C14:0), EC 3.1.1.5
   2-tetradecanoyl-sn-glycerol 3-phosphate + H2O => Glycerol 3-phosphate + 2 H+ + tetradecanoate (n-C14:0)  (cytosol)
   Genes: WP_000487654.1 or A1SA_RS17295
   MetaNetX MNXR69348

181. Lysophospholipase L2 (2-acylglycerophosphotidate, n-C14:1), EC 3.1.1.5
   2-tetradec-7-enoyl-sn-glycerol 3-phosphate + H2O => Glycerol 3-phosphate + 2 H+ + tetradecenoate (n-C14:1)  (cytosol)
   Genes: WP_000487654.1 or A1SA_RS17295
   MetaNetX MNXR69349

182. Lysophospholipase L2 (2-acylglycerophosphotidate, n-C16:0), EC 3.1.1.5
   2-hexadecanoyl-sn-glycerol 3-phosphate + H2O => Glycerol 3-phosphate + 2 H+ + Hexadecanoate (n-C16:0)  (cytosol)
   Genes: WP_000487654.1 or A1SA_RS17295
   MetaNetX MNXR83224

183. Lysophospholipase L2 (2-acylglycerophosphotidate, n-C16:1), EC 3.1.1.5
   2-hexadec-9-enoyl-sn-glycerol 3-phosphate + H2O => Glycerol 3-phosphate + 2 H+ + Hexadecenoate (n-C16:1)  (cytosol)
   Genes: A1SA_RS17295 or WP_000487654.1
   MetaNetX MNXR80385

184. Lysophospholipase L2 (2-acylglycerophosphotidate, n-C18:0), EC 3.1.1.5
   2-octadecanoyl-sn-glycerol 3-phosphate + H2O => Glycerol 3-phosphate + 2 H+ + octadecanoate (n-C18:0)  (cytosol)
   Genes: A1SA_RS17295 or WP_000487654.1
   MetaNetX MNXR83225

185. Lysophospholipase L2 (2-acylglycerophosphotidate, n-C18:1), EC 3.1.1.5
   2-octadec-11-enoyl-sn-glycerol 3-phosphate + H2O => Glycerol 3-phosphate + 2 H+ + octadecenoate (n-C18:1)  (cytosol)
   Genes: WP_000487654.1 or A1SA_RS17295
   MetaNetX MNXR69352

186. Lysophospholipase L2 (2-acylglycerophosphoethanolamine, n-C12:0), EC 3.1.1.5
   2-Acyl-sn-glycero-3-phosphoethanolamine (n-C12:0) + H2O => laurate + sn-Glycero-3-phosphoethanolamine + H+  (cytosol)
   Genes: A1SA_RS17295 or WP_000487654.1
   MetaNetX MNXR94217

187. Lysophospholipase L2 (2-acylglycerophosphoethanolamine, n-C14:0), EC 3.1.1.5
   2-Acyl-sn-glycero-3-phosphoethanolamine (n-C14:0) + H2O => sn-Glycero-3-phosphoethanolamine + H+ + tetradecanoate (n-C14:0)  (cytosol)
   Genes: WP_000487654.1 or A1SA_RS17295
   MetaNetX MNXR3312

188. Lysophospholipase L2 (2-acylglycerophosphoethanolamine, n-C14:1), EC 3.1.1.5
   2-Acyl-sn-glycero-3-phosphoethanolamine (n-C14:1) + H2O => sn-Glycero-3-phosphoethanolamine + H+ + tetradecenoate (n-C14:1)  (cytosol)
   Genes: WP_000487654.1 or A1SA_RS17295
   MetaNetX MNXR94218

189. Lysophospholipase L2 (2-acylglycerophosphoethanolamine, n-C16:0), EC 3.1.1.5
   2-Acyl-sn-glycero-3-phosphoethanolamine (n-C16:0) + H2O => sn-Glycero-3-phosphoethanolamine + H+ + Hexadecanoate (n-C16:0)  (cytosol)
   Genes: WP_000487654.1 or A1SA_RS17295
   MetaNetX MNXR69370

190. Lysophospholipase L2 (2-acylglycerophosphoethanolamine, n-C16:1), EC 3.1.1.5
   2-Acyl-sn-glycero-3-phosphoethanolamine (n-C16:1) + H2O => sn-Glycero-3-phosphoethanolamine + H+ + Hexadecenoate (n-C16:1)  (cytosol)
   Genes: A1SA_RS17295 or WP_000487654.1
   MetaNetX MNXR94219

191. Lysophospholipase L2 (2-acylglycerophosphoethanolamine, n-C18:0), EC 3.1.1.5
   2-Acyl-sn-glycero-3-phosphoethanolamine (n-C18:0) + H2O => sn-Glycero-3-phosphoethanolamine + H+ + octadecanoate (n-C18:0)  (cytosol)
   Genes: A1SA_RS17295 or WP_000487654.1
   MetaNetX MNXR69371

192. Lysophospholipase L2 (2-acylglycerophosphoethanolamine, n-C18:1), EC 3.1.1.5
   2-Acyl-sn-glycero-3-phosphoethanolamine (n-C18:1) + H2O => sn-Glycero-3-phosphoethanolamine + H+ + octadecenoate (n-C18:1)  (cytosol)
   Genes: WP_000487654.1 or A1SA_RS17295
   MetaNetX MNXR94220

193. Lysophospholipase L2 (2-acylglycerophosphoglycerol, n-C12:0), EC 3.1.1.5
   2-Acyl-sn-glycero-3-phosphoglycerol (n-C12:0) + H2O => laurate + Glycerophosphoglycerol + H+  (cytosol)
   Genes: A1SA_RS17295 or WP_000487654.1
   MetaNetX MNXR94221

194. Lysophospholipase L2 (2-acylglycerophosphoglycerol, n-C14:0), EC 3.1.1.5
   2-Acyl-sn-glycero-3-phosphoglycerol (n-C14:0) + H2O => Glycerophosphoglycerol + H+ + tetradecanoate (n-C14:0)  (cytosol)
   Genes: WP_000487654.1 or A1SA_RS17295
   MetaNetX MNXR94222

195. Lysophospholipase L2 (2-acylglycerophosphoglycerol, n-C14:1), EC 3.1.1.5
   2-Acyl-sn-glycero-3-phosphoglycerol (n-C14:1) + H2O => Glycerophosphoglycerol + H+ + tetradecenoate (n-C14:1)  (cytosol)
   Genes: A1SA_RS17295 or WP_000487654.1
   MetaNetX MNXR94223

196. Lysophospholipase L2 (2-acylglycerophosphoglycerol, n-C16:0), EC 3.1.1.5
   2-Acyl-sn-glycero-3-phosphoglycerol (n-C16:0) + H2O => Glycerophosphoglycerol + H+ + Hexadecanoate (n-C16:0)  (cytosol)
   Genes: A1SA_RS17295 or WP_000487654.1
   MetaNetX MNXR94224

197. Lysophospholipase L2 (2-acylglycerophosphoglycerol, n-C16:1), EC 3.1.1.5
   2-Acyl-sn-glycero-3-phosphoglycerol (n-C16:1) + H2O => Glycerophosphoglycerol + H+ + Hexadecenoate (n-C16:1)  (cytosol)
   Genes: A1SA_RS17295 or WP_000487654.1
   MetaNetX MNXR94225

198. Lysophospholipase L2 (2-acylglycerophosphoglycerol, n-C18:0), EC 3.1.1.5
   2-Acyl-sn-glycero-3-phosphoglycerol (n-C18:0) + H2O => Glycerophosphoglycerol + H+ + octadecanoate (n-C18:0)  (cytosol)
   Genes: A1SA_RS17295 or WP_000487654.1
   MetaNetX MNXR94226

199. Lysophospholipase L2 (2-acylglycerophosphoglycerol, n-C18:1), EC 3.1.1.5
   2-Acyl-sn-glycero-3-phosphoglycerol (n-C18:1) + H2O => Glycerophosphoglycerol + H+ + octadecenoate (n-C18:1)  (cytosol)
   Genes: A1SA_RS17295 or WP_000487654.1
   MetaNetX MNXR94227

200. Serine-phosphoethanolamine ethanolaminephosphohydrolase
   H2O + Serine phosphoethanolamine <=> O-phosphonatoethanaminium(1-) + H+ + L-serine  (cytosol)
   Genes: A1SA_RS21210

201. Phosphoethanolamine Cytidyltransferase, EC 2.7.7.14
   CTP + O-phosphonatoethanaminium(1-) + H+ => CDP-ethanolamine(1-) + Diphosphate  (cytosol)
   Genes: A1SA_RS11130
   Rhea 24595; KEGG R02038; MetaNetX MNXR102498

202. Alkyl Acylglycerol Phosphoethanolamine Transferase
   1-alkyl 2-acylglycerol + CDP-ethanolamine(1-) + H+ => 1-alkyl 2-acylglycerol 3-phosphoethanolamine + CMP + H2O  (cytosol)
   Genes: A1SA_RS13735 or WP_000964131.1

203. S-Adenosyl-L-Methionine:Ethanolamine-Phosphate N-Methyltransferase, EC 2.1.1.103
   S-Adenosyl-L-methionine + O-phosphonatoethanaminium(1-) <=> N-methylethanolaminium phosphate(1-) + S-Adenosyl-L-homocysteine + H+  (cytosol)
   Genes: WP_000138997.1
   KEGG R02037; MetaNetX MNXR105345

204. CTP:N-methylethanolamine-phosphate cytidylyltransferase
   N-methylethanolaminium phosphate(1-) + CTP + H+ <=> CDP-N-methylethanolamine + Diphosphate  (cytosol)
   Genes: WP_000246138.1 or A1SA_RS23025